AGORA2 Enterococcus faecium UAA1019: Vitamin B2 metabolism
Organism: Enterococcus faecium UAA1019
4 reactions and 5 genes.

reaction | equation | compartment | EC | gene rule | PMID
Ferroxidase | 4 Fe2+ + 4 H+ + O2 -> 4 Fe3+ + 2 H2O | cytosol | 1.16.3.1 | U9Q_RS17210 | -
GTP diphosphokinase | ATP + GTP -> AMP + Guanosine 3-diphosphate 5-triphosphate + H+ | cytosol | 2.7.6.5 | (U9Q_RS12915 or U9Q_RS18810) or U9Q_RS12805 | -
Riboflavin Kinase | ATP + Riboflavin -> ADP + FMN + H+ | cytosol | 2.7.1.26 | 1158547.3.2239_17_19.peg | -
FMN Adenylyltransferase | ATP + FMN + H+ -> FAD + Diphosphate | cytosol | 2.7.7.2 | 1158547.3.2239_17_19.peg | -

Genes: U9Q_RS17210, 1158547.3.2239_17_19.peg, U9Q_RS12915, U9Q_RS18810, U9Q_RS12805